KBase model GCF_000014585.1: Fructose and mannose metabolism
Organism: Synechococcus sp. CC9311
5 reactions and 6 genes.
The model file names no subsystems; reactions are grouped by the subsystem or pathway that their identifiers have in BiGG, VMH, KEGG or MetaCyc, so a group may be only a fragment of its pathway.

- GTP + D-Mannose1-phosphate ⇌ PPi + GDP-mannose in the cytosol. GTP:alpha-D-mannose-1-phosphate guanylyltransferase (EC 2.7.7.13), encoded by SYNC_RS12005. KEGG R00885.
- GDP-mannose → H2O + GDP-4-dehydro-D-rhamnose in the cytosol. GDP-mannose 4,6-hydro-lyase (GDP-4-dehydro-6-deoxy-D-mannose-forming) (EC 4.2.1.47), encoded by SYNC_RS00750. KEGG R00888.
- NADP + GDP-L-fucose ⇌ NADPH + H+ + GDP-4-dehydro-D-rhamnose in the cytosol. GDP-L-fucose:NADP+ 4-oxidoreductase (3,5-epimerizing) (EC 1.1.1.271), encoded by SYNC_RS00745. KEGG R05692.
- GDP + D-Mannose1-phosphate ⇌ Phosphate + GDP-mannose in the cytosol. GDP:D-mannose-1-phosphate guanylyltransferase (EC 2.7.7.22), encoded by SYNC_RS00805 and SYNC_RS04925. KEGG R00883.
- D-fructose-1-phosphate ⇌ Glycerone-phosphate + D-Glyceraldehyde in the cytosol. D-Fructose 1-phosphate D-glyceraldehyde-3-phosphate-lyase (EC 4.1.2.13), encoded by SYNC_RS07900. KEGG R02568.